Pyrimidine synthesis in Salmonella enterica subsp enterica serovar Heidelberg str 41579
Subsystem of AGORA2 Salmonella enterica subsp enterica serovar Heidelberg str 41579, a genome-scale metabolic model of Salmonella enterica subsp enterica serovar Heidelberg str 41579, version 2.01. It holds 23 reactions and 22 genes.

1. Carbamoyl-Phosphate Synthase (Glutamine-Hydrolysing) (CBPS), EC 6.3.5.5
   2 ATP + L-glutamine + Water + Bicarbonate -> 2 ADP + Carbamoyl phosphate + L-glutamate + 2 proton + hydrogenphosphate  (cytosol)
   Genes: 1124937.3.4296_4.peg or 1124937.3.4297_1.peg

2. aspartate carbamoyltransferase (ASPCT), EC 2.1.3.2
   L-aspartate + Carbamoyl phosphate -> N-Carbamoyl-L-aspartate + proton + hydrogenphosphate  (cytosol)
   Genes: 1124937.3.3719_5.peg

3. Dihydroorotase (DHORTS), EC 3.5.2.3
   (S)-dihydroorotate + Water <-> N-Carbamoyl-L-aspartate + proton  (cytosol)
   Genes: 1124937.3.2111_6.peg

4. CTP Synthase (Glutamine) (CTPS2), EC 6.3.4.2
   ATP + L-glutamine + Water + UTP -> ADP + CTP + L-glutamate + 2 proton + hydrogenphosphate  (cytosol)
   Genes: 1124937.3.4847_19.peg

5. dihydoorotic acid dehydrogenase (quinone8) (DHORD2), EC 1.3.5.2
   (S)-dihydroorotate + Ubiquinone-8 -> Orotate + Ubiquinol-8  (cytosol)
   Genes: 1124937.3.801_12.peg

6. Orotidine-5-phosphate pyrophosphate phosphoribosyltransferase (OROTPT), EC 2.4.2.10
   Orotate + 5-Phospho-alpha-D-ribose 1-diphosphate -> Orotidine 5-phosphate + Diphosphate  (cytosol)
   Genes: 1124937.3.1514_13.peg

7. Orotidine-5-Phosphate Decarboxylase (OMPDC), EC 4.1.1.23
   proton + Orotidine 5-phosphate -> Carbon dioxide + UMP  (cytosol)
   Genes: 1124937.3.2486_14.peg

8. dihydroorotic acid (menaquinone-8) (DHORD5), EC 1.3.5.2
   (S)-dihydroorotate + Menaquinone 8 -> Menaquinol 8 + Orotate  (cytosol)
   Genes: 1124937.3.801_12.peg

9. Uridine Kinase (ATP:Uridine) (URIK1), EC 2.7.1.213, 2.7.1.48
   ATP + Uridine -> ADP + proton + UMP  (cytosol)
   Genes: SEEH1579_RS30075 or WP_000132082.1 or (SEEH1579_RS48010 or WP_000806780.1)

10. cytidine kinase (dCTP:Cytidine) (URIK10), EC 2.7.1.48
   Cytidine + dCTP -> CMP + dCDP + proton  (cytosol)
   Genes: SEEH1579_RS30075 or (SEEH1579_RS48010 or WP_000806780.1)

11. cytidine kinase (dUTP:Cytidine) (URIK11), EC 2.7.1.48
   Cytidine + dUTP -> CMP + dUDP + proton  (cytosol)
   Genes: SEEH1579_RS30075 or (SEEH1579_RS48010 or WP_000806780.1)

12. cytidine kinase (dATP:Cytidine) (URIK12), EC 2.7.1.48
   Cytidine + dATP -> CMP + dADP + proton  (cytosol)
   Genes: SEEH1579_RS30075 or (SEEH1579_RS48010 or WP_000806780.1)

13. cytidine kinase (dGTP:Cytidine) (URIK13), EC 2.7.1.48
   Cytidine + dGTP -> CMP + dGDP + proton  (cytosol)
   Genes: SEEH1579_RS30075 or (SEEH1579_RS48010 or WP_000806780.1)

14. cytidine kinase (dTTP:Cytidine) (URIK14), EC 2.7.1.48
   Cytidine + dTTP -> CMP + dTDP + proton  (cytosol)
   Genes: SEEH1579_RS30075 or (SEEH1579_RS48010 or WP_000806780.1)

15. uridine kinase (GTP:Uridine) (URIK2), EC 2.7.1.48
   GTP + Uridine -> GDP + proton + UMP  (cytosol)
   Genes: SEEH1579_RS30075 or WP_000132082.1 or (WP_000806780.1 or SEEH1579_RS48010)

16. uridine kinase (ITP:Uridine) (URIK3), EC 2.7.1.48
   ITP(3-) + Uridine -> proton + IDP(3-) + UMP  (cytosol)
   Genes: SEEH1579_RS30075 or WP_000132082.1 or (WP_000806780.1 or SEEH1579_RS48010)

17. uridine kinase (UTP:Uridine) (URIK4), EC 2.7.1.48
   Uridine + UTP -> proton + UDP + UMP  (cytosol)
   Genes: SEEH1579_RS30075 or (SEEH1579_RS48010 or WP_000806780.1)

18. uridine kinase (dCTP:Uridine) (URIK5), EC 2.7.1.48
   dCTP + Uridine -> dCDP + proton + UMP  (cytosol)
   Genes: SEEH1579_RS30075 or (SEEH1579_RS48010 or WP_000806780.1)

19. uridine kinase (dUTP:Uridine) (URIK6), EC 2.7.1.48
   dUTP + Uridine -> dUDP + proton + UMP  (cytosol)
   Genes: SEEH1579_RS30075 or (SEEH1579_RS48010 or WP_000806780.1)

20. uridine kinase (dATP:Uridine) (URIK7), EC 2.7.1.48
   dATP + Uridine -> dADP + proton + UMP  (cytosol)
   Genes: SEEH1579_RS30075 or (SEEH1579_RS48010 or WP_000806780.1)

21. uridine kinase (dGTP:Uridine) (URIK8), EC 2.7.1.48
   dGTP + Uridine -> dGDP + proton + UMP  (cytosol)
   Genes: SEEH1579_RS30075 or (SEEH1579_RS48010 or WP_000806780.1)

22. uridine kinase (dTTP:Uridine) (URIK9), EC 2.7.1.48
   dTTP + Uridine -> dTDP + proton + UMP  (cytosol)
   Genes: SEEH1579_RS30075 or (SEEH1579_RS48010 or WP_000806780.1)

23. yUMP synthetase (YUMPS), EC 4.2.1.70
   alpha-D-Ribose 5-phosphate + uracil <-> Water + Pseudouridine 5-phosphate  (cytosol)
   Genes: (SEEH1579_RS30775 and SEEH1579_RS37210) or (SEEH1579_RS29585 and (WP_000846319.1 or SEEH1579_RS34940) and SEEH1579_RS45520 and (WP_000079130.1 or SEEH1579_RS33020) and SEEH1579_RS38735 and SEEH1579_RS34685)

Genes: 1124937.3.3719_5.peg, 1124937.3.4296_4.peg, 1124937.3.4297_1.peg, 1124937.3.4847_19.peg, 1124937.3.801_12.peg, 1124937.3.2111_6.peg, 1124937.3.2486_14.peg, 1124937.3.1514_13.peg, SEEH1579_RS30075, WP_000132082.1, SEEH1579_RS48010, WP_000806780.1, SEEH1579_RS30775, SEEH1579_RS37210, SEEH1579_RS29585, WP_000846319.1, SEEH1579_RS34940, SEEH1579_RS45520, WP_000079130.1, SEEH1579_RS33020, SEEH1579_RS38735, SEEH1579_RS34685